Exchange and demand reactions in Providencia alcalifaciens
Subsystem of 126385.6 (emmamglass/ProbioticsAndWomensHealth), a genome-scale metabolic model of Providencia alcalifaciens. It holds 45 reactions.

Boundary reactions, extracellular, both ways: Co2+; Citrulline; BIOT; L-Valine; Na+; L-Leucine; K+; Fe2+; Thiamin; Citrate; Mg; L-Methionine; L-Phenylalanine; Mn2+; L-Proline; Tetrathionate; D-Fructose; Ca2+; Cl-; Phosphate; PAN; Riboflavin; Oxaloacetate; Adenosine; H2O; Nitrite; H+; Menaquinol 8; L-Alanine; L-Arginine; L-Asparagine; L-Aspartate; L-Cysteine; L-Glutamine; L-Glutamate; Glycine; L-Histidine; L-Isoleucine; L-Lysine; L-Serine; L-Threonine; L-Tryptophan; L-Tyrosine; D-Glucose.

Boundary reactions, cytosol, leaves the system: Biomass.